Lysine metabolism in Escherichia coli 2780750
Subsystem of AGORA2 Escherichia coli 2780750, a genome-scale metabolic model of Escherichia coli 2780750, version 2.01. It holds 21 reactions and 23 genes.

1. Lysine biosynthesis AAA pathway 2/AcetylCoA to Lysine (ACCOALYS2)
   N2-Acetyl-L-aminoadipyl-delta-phosphate + Nicotinamide adenine dinucleotide phosphate - reduced → N2-Acetyl-L-aminoadipate semialdehyde + Nicotinamide adenine dinucleotide phosphate + hydrogenphosphate  (cytosol)
   Genes: EC2780750_RS18880 or WP_001402597.1 or WP_001289176.1
   MetaNetX MNXR22677

2. N2-(D-1-carboxylethyl)-L-lysine:NADP+ oxidoreductase (L-lysine-forming) (CELYSOR)
   Water + Lysopine + Nicotinamide adenine dinucleotide phosphate ⇌ proton + L-lysine + Nicotinamide adenine dinucleotide phosphate - reduced + Pyruvate  (cytosol)
   Genes: EC2780750_RS02640 or WP_001295331.1

3. Lysine 2,3-aminomutase (EC 5.4.3.2) (LYSAM)
   L-lysine ⇌ (3S)-3,6-Diaminohexanoate  (cytosol)
   Genes: EC2780750_RS22840
   MetaNetX MNXR3345

4. lysine decarboxylase (LYSDC), EC 4.1.1.18
   proton + L-lysine → 1,5-Diaminopentane + Carbon dioxide  (cytosol)
   Genes: (WP_032244670.1 or WP_000978647.1) or EC2780750_RS22765 or EC2780750_RS01465
   MetaNetX MNXR3346

5. Cadaverine aminotranferase (DAPAT)
   1,5-Diaminopentane + 2-Oxoglutarate → L-glutamate + Water + proton + Piperideine  (cytosol)

6. 5-aminopentanoate:2-oxoglutarate aminotransferase (APTNAT), EC 2.6.1.48
   5-Aminopentanoate + 2-Oxoglutarate ⇌ L-glutamate + 5-Oxopentanoate  (cytosol)
   MetaNetX MNXR30727

7. succinyldiaminopimelate transaminase (SDPTA), EC 2.6.1.17
   2-Oxoglutarate + N-Succinyl-LL-2,6-diaminoheptanedioate ⇌ L-glutamate + N-Succinyl-2-L-amino-6-oxoheptanedioate  (cytosol)
   Genes: 1116015.3.3645_8.peg
   MetaNetX MNXR32377

8. glutarate-semialdehyde:NAD+ oxidoreductase (OXPTNDH), EC 1.2.1.20
   Water + Nicotinamide adenine dinucleotide + 5-Oxopentanoate ⇌ Glutarate + 2 proton + Nicotinamide adenine dinucleotide - reduced  (cytosol)
   MetaNetX MNXR4009

9. glutaryl-CoA synthetase (GLCOAS), EC 6.2.1.6
   ATP + Coenzyme A + Glutarate → ADP + glutaryl-CoA(5-) + hydrogenphosphate  (cytosol)

10. Piperideine dehydrogenase (PPRDNDH), EC 1.5.1
   2 Water + Nicotinamide adenine dinucleotide + Piperideine → 5-Aminopentanoate + proton + Nicotinamide adenine dinucleotide - reduced  (cytosol)

11. Lysine racemase (LYSR)
   L-lysine ⇌ D-lysine  (cytosol)
   Genes: EC2780750_RS21080 or EC2780750_RS12875

12. D-2,6-Diaminohexanoic acid 5,6-aminomutase (DAHAM)
   D-lysine ⇌ 2,5-Diaminohexanoate  (cytosol)
   Genes: WP_000045304.1

13. 4-hydroxy-tetrahydrodipicolinate synthase (4HTHDS)
   L-Aspartate 4-semialdehyde + Pyruvate ⇌ 4-hydroxy-tetrahydrodipicolinate + Water + proton  (cytosol)
   Genes: 1116015.3.2677.peg

14. 4-hydroxy-tetrahydrodipicolinate reductase (4HTHDR)
   4-hydroxy-tetrahydrodipicolinate + proton + Nicotinamide adenine dinucleotide - reduced ⇌ Water + Nicotinamide adenine dinucleotide + 2,3,4,5-Tetrahydrodipicolinate  (cytosol)
   Genes: 1116015.3.137.peg

15. tetrahydrodipicolinate succinylase (THDPS), EC 2.3.1.117
   Water + Succinyl-CoA + 2,3,4,5-Tetrahydrodipicolinate → Coenzyme A + N-Succinyl-2-L-amino-6-oxoheptanedioate  (cytosol)
   Genes: 1116015.3.278.peg
   MetaNetX MNXR5036

16. N-acetyl-L,L-diaminopimelate deacetylase (DAPDA), EC 3.5.1.47
   Water + N6-Acetyl-LL-2,6-diaminoheptanedioate ⇌ LL-2,6-Diaminoheptanedioate + Acetate  (cytosol)
   Genes: 1116015.3.4128_17.peg
   MetaNetX MNXR6536

17. diaminopimelate epimerase (DAPE), EC 5.1.1.7
   LL-2,6-Diaminoheptanedioate ⇌ meso-2,6-Diaminoheptanedioate  (cytosol)
   Genes: WP_001160654.1 or EC2780750_RS20900
   MetaNetX MNXR1432

18. diaminopimelate decarboxylase (DAPDC), EC 4.1.1.20
   meso-2,6-Diaminoheptanedioate + proton → Carbon dioxide + L-lysine  (cytosol)
   Genes: 1116015.3.2354_21.peg
   MetaNetX MNXR1430

19. HMR 6975 (HMR_6975), EC 2.1.1.43
   S-Adenosyl-L-methionine + Peptidyl-L-lysine → Protein N6-Methyl-L-Lysine + S-Adenosyl-L-homocysteine  (cytosol)
   Genes: EC2780750_RS12355
   Rhea 51739; KEGG R03875

20. S-Adenosyl-L-Methionine:Cytochrome-C-L-Lysine N6-Methyltransferase (HMR_6976), EC 2.1.1.43
   Protein N6-Methyl-L-Lysine + S-Adenosyl-L-methionine → Protein N6,N6-dimethyl-L-lysine + S-Adenosyl-L-homocysteine  (cytosol)
   Genes: EC2780750_RS12355
   Rhea 54199; KEGG R04866

21. succinyl-diaminopimelate desuccinylase (SDPDS), EC 3.5.1.18
   Water + N-Succinyl-LL-2,6-diaminoheptanedioate → LL-2,6-Diaminoheptanedioate + Succinate  (cytosol)
   Genes: 1116015.3.2668.peg
   MetaNetX MNXR4792